Nicotinate and nicotinamide metabolism in an organism or community that the file does not name
Subsystem of Psychrobacter_sp_S18_bc14_testmultiplegenomes (TheMEMOLab/SalmonMicrobialGenomeAtlas_SMGA), a genome-scale metabolic model of an organism or community that the file does not name. It holds 15 reactions and 28 genes.
The model file names no subsystems; reactions are grouped by the subsystem or pathway that their identifiers have in BiGG, VMH, KEGG or MetaCyc, so a group may be only a fragment of its pathway.

- H2O + NAD+ => 2 H+ + AMP + NMN in the cytosol. NAD plus phosphohydrolase (EC 3.6.1.22, 3.6.1.9), encoded by Psychrobacter_sp._S18_bc14__testmultiplegenomes.RAST.CDS.173 or Psychrobacter_sp._S18_bc14__testmultiplegenomes.RAST.CDS.172.
- ATP + NMN => Diphosphate + NAD+ in the cytosol. ATP nicotinamide nucleotide adenylyltransferase (EC 2.7.7.1, 2.7.7.18), encoded by Psychrobacter_sp._S18_bc14__testmultiplegenomes.RAST.CDS.1734 or Psychrobacter_sp._S18_bc14__testmultiplegenomes.RAST.CDS.1935 or Psychrobacter_sp._S18_bc14__testmultiplegenomes.RAST.CDS.2691.
- Diphosphate + NMN <=> 5-Phospho-alpha-D-ribose 1-diphosphate + Nicotinamide in the cytosol. nicotinamide D ribonucleotide diphosphate phospho alpha D ribosyltransferase (EC 2.4.2.12), encoded by Psychrobacter_sp._S18_bc14__testmultiplegenomes.RAST.CDS.1936.
- Diphosphate + Nicotinate D-ribonucleotide <=> 5-Phospho-alpha-D-ribose 1-diphosphate + Nicotinate in the cytosol. Nicotinate D ribonucleotide diphosphate phosphoribosyltransferase (EC 2.4.2.11), encoded by Psychrobacter_sp._S18_bc14__testmultiplegenomes.RAST.CDS.927 or Psychrobacter_sp._S18_bc14__testmultiplegenomes.RAST.CDS.926.
- ATP + H2O + 5-Phospho-alpha-D-ribose 1-diphosphate + Nicotinate => H+ + ADP + Phosphate + Diphosphate + Nicotinate D-ribonucleotide in the cytosol. nicotinic acid mononucleotide pyrophosphorylase (EC 2.4.2.11, 6.3.4.21), encoded by Psychrobacter_sp._S18_bc14__testmultiplegenomes.RAST.CDS.926 or Psychrobacter_sp._S18_bc14__testmultiplegenomes.RAST.CDS.927.
- ATP + Nicotinate D-ribonucleotide <=> Diphosphate + Deamino-NAD+ in the cytosol. ATP nicotinamide nucleotide adenylyltransferase (EC 2.7.7.1, 2.7.7.18), encoded by Psychrobacter_sp._S18_bc14__testmultiplegenomes.RAST.CDS.2691.
- ATP + Ammonium + Deamino-NAD+ => 2 H+ + Diphosphate + AMP + NAD+ in the cytosol. deamido NAD plus ammonia ligase AMP forming (EC 6.3.1.5, 6.3.5.1), encoded by Psychrobacter_sp._S18_bc14__testmultiplegenomes.RAST.CDS.2800.
- H2O + Nicotinate D-ribonucleotide => Phosphate + Nicotinate D-ribonucleoside in the cytosol. Nicotinate D ribonucleotide phosphohydrolase (EC 3.1.3.5), encoded by Psychrobacter_sp._S18_bc14__testmultiplegenomes.RAST.CDS.1387 or Psychrobacter_sp._S18_bc14__testmultiplegenomes.RAST.CDS.2003 or (Psychrobacter_sp._S18_bc14__testmultiplegenomes.RAST.CDS.2624 or Psychrobacter_sp._S18_bc14__testmultiplegenomes.RAST.CDS.2623).
- H+ + 5-Phospho-alpha-D-ribose 1-diphosphate + Quinolinate => Diphosphate + CO2 + Nicotinate D-ribonucleotide in the cytosol. Nicotinate nucleotide pyrophosphate phosphoribosyltransferase carboxylating (EC 2.4.2.19), encoded by Psychrobacter_sp._S18_bc14__testmultiplegenomes.RAST.CDS.3287.
- H2O + NMN => Phosphate + N Ribosylnicotinamide in the cytosol. Nicotinamide ribonucleotide phosphohydrolase (EC 3.1.3.5), encoded by Psychrobacter_sp._S18_bc14__testmultiplegenomes.RAST.CDS.2003 or Psychrobacter_sp._S18_bc14__testmultiplegenomes.RAST.CDS.1387.
- ATP + N Ribosylnicotinamide => H+ + ADP + NMN in the cytosol. ATP N ribosylnicotinamide 5 phosphotransferase (EC 2.7.1.22), encoded by Psychrobacter_sp._S18_bc14__testmultiplegenomes.RAST.CDS.528 or Psychrobacter_sp._S18_bc14__testmultiplegenomes.RAST.CDS.1734.
- ATP + NAD+ <=> H+ + ADP + NADP+ in the cytosol. ATP NAD plus 2 phosphotransferase (EC 2.7.1.23), encoded by Psychrobacter_sp._S18_bc14__testmultiplegenomes.RAST.CDS.1228 or Psychrobacter_sp._S18_bc14__testmultiplegenomes.RAST.CDS.1229.
- NAD+ + NADPH => NADH + NADP+ in the cytosol. NADPH NAD plus oxidoreductase (EC 1.6.1.1, 1.6.1.2, 1.6.1.3), encoded by Psychrobacter_sp._S18_bc14__testmultiplegenomes.RAST.CDS.3197 or (Psychrobacter_sp._S18_bc14__testmultiplegenomes.RAST.CDS.1017 or Psychrobacter_sp._S18_bc14__testmultiplegenomes.RAST.CDS.1018) or (Psychrobacter_sp._S18_bc14__testmultiplegenomes.RAST.CDS.3196 or Psychrobacter_sp._S18_bc14__testmultiplegenomes.RAST.CDS.3195) or (Psychrobacter_sp._S18_bc14__testmultiplegenomes.RAST.CDS.3199 or Psychrobacter_sp._S18_bc14__testmultiplegenomes.RAST.CDS.3198).
- O2 + L-Aspartate => H+ + Hydrogen peroxide + Iminoaspartate in the cytosol. L aspartate oxygen oxidoreductase (EC 1.4.3.16), encoded by Psychrobacter_sp._S18_bc14__testmultiplegenomes.RAST.CDS.3283 or Psychrobacter_sp._S18_bc14__testmultiplegenomes.RAST.CDS.3282.
- Iminoaspartate + Dihydroxyacetone phosphate => 2 H2O + Phosphate + Quinolinate in the cytosol. glycerone phosphate iminosuccinate alkyltransferase cyclizing (EC 2.5.1.72), encoded by Psychrobacter_sp._S18_bc14__testmultiplegenomes.RAST.CDS.3284 or Psychrobacter_sp._S18_bc14__testmultiplegenomes.RAST.CDS.3285.